pyruvate fermentation to ethanol II in Hyphomicrobium nitrativorans
Subsystem of Hyphomicrobium-nitrativorans (paromita98/RECONSTRUCTION-OF-GENOME-SCALE-METABOLIC-MODEL), a genome-scale metabolic model of Hyphomicrobium nitrativorans. It holds 18 reactions and 4 genes.

reaction | equation | compartment | EC | gene rule | PMID
rxn00011_c0: pyruvate:thiamin diphosphate acetaldehydetransferase (decarboxylating) | Pyruvate + H+ + TPP -> CO2 + 2-Hydroxyethyl-ThPP | cytosol | 1.2.4.1 | (NC_022997_1_2274862_2275782 or NC_022997_1_304449_306038) and NC_022997_1_2805689_2803992 | -
rxn00543_c0: Ethanol:NAD+ oxidoreductase | NAD + Ethanol <-> H+ + NADH + Acetaldehyde | cytosol | 1.1.1.1 | - | -
rxn00763_c0: Glycerol:NAD+ oxidoreductase | NAD + Glycerol <-> H+ + NADH + D-Glyceraldehyde | cytosol | 1.1.1.1 | - | -
rxn01530_c0: Retinol:NAD+ oxidoreductase | NAD + Retinol <-> H+ + NADH + Retinal | cytosol | 1.1.1.105 | NC_022997_1_3631641_3630841 | -
rxn01710_c0: Propane-1,3-diol:NAD+ 1-oxidoreductase | H+ + NADH + Propanal <-> NAD + Optal | cytosol | 1.1.1.1 | - | -
rxn01902_c0: Phenylethylalcohol:NAD+ oxidoreductase | NAD + 2-phenylethanol <-> H+ + NADH + alpha-Tolualdehyde | cytosol | 1.1.1.1 | - | -
rxn02996_c0: 4-Hydroxyphenylethanol:NAD+ oxidoreductase | NAD + Tyrosol <-> H+ + NADH + 4-Hydroxyphenylacetaldehyde | cytosol | 1.1.1.1 | - | -
rxn03282_c0: rxn03282 | NAD + 5beta-Cholestane-3alpha,7alpha,26-triol <-> H+ + NADH + 3alpha,7alpha-Dihydroxy-5beta-cholestan-26-al | cytosol | 1.1.1.1 | - | -
rxn03333_c0: 3,4-Dihydroxyphenylethyleneglycol:NAD+ oxidoreductase | NAD + 3,4-Dihydroxyphenylethyleneglycol <-> H+ + NADH + 3,4-Dihydroxymandelaldehyde | cytosol | 1.1.1.1 | - | -
rxn03955_c0: 3-Methylbutanol:NAD(P) oxidoreductase | NAD + Isoamyl alcohol <-> H+ + NADH + 3-Methylbutanal | cytosol | 1.1.1.1 | - | -
rxn04726_c0: 1-hydroxymethylnaphthalene:NAD+ oxidoreductase | NAD + 1-Naphthalenemethanol <-> H+ + NADH + 1-Naphthaldehyde | cytosol | 1.1.1.1 | - | -
rxn04736_c0: (2-naphthyl)methanol:NAD+ oxidoreductase | NAD + (2-Naphthyl)methanol <-> H+ + NADH + 2-Naphthaldehyde | cytosol | 1.1.1.1 | - | -
rxn04908_c0: Trichloroethanol:NAD+ oxidoreductase | H+ + NADH + Chloral hydrate -> H2O + NAD + Trichloroethanol | cytosol | 1.1.1.1 | - | -
rxn11809_c0: alcophosphamide:NAD+ oxidoreductase | H+ + NADH + Aldophosphamide <-> NAD + Alcophosphamide | cytosol | 1.1.1.1 | - | -
rxn11834_c0: 2-phenyl-1,3-propanediol monocarbamate:NAD+ oxidoreductase | NAD + 2-Phenyl-1,3-propanediol monocarbamate <-> H+ + NADH + 3-Carbamoyl-2-phenylpropionaldehyde | cytosol | 1.1.1.1 | - | -
rxn11838_c0: 4-hydroxy-5-phenyltetrahydro-1,3-oxazin-2-one:NAD+ oxidoreductase | NAD + 4-Hydroxy-5-phenyltetrahydro-1,3-oxazin-2-one <-> H+ + NADH + 5-Phenyl-1,3-oxazinane-2,4-dione | cytosol | 1.1.1.1 | - | -
rxn14054_c0: trans-3-Chloro-2-propene-1-ol:NAD+ oxidoreductase | NAD + trans-3-Chloro-2-propene-1-ol <-> H+ + NADH + 3-Chloroallyl aldehyde | cytosol | 1.1.1.1 | - | -
rxn14089_c0: cis-3-Chloro-2-propene-1-ol:NAD+ oxidoreductase | NAD + cis-3-Chloro-2-propene-1-ol <-> H+ + NADH + cis-3-Chloroallyl aldehyde | cytosol | 1.1.1.1 | - | -